# Cardiolipin Biosynthesis CL(i-13:0/i-17:0/19:0/a-21:0) (SMP0456733)

Organism: Homo sapiens
Category: Metabolite Pathway / Metabolic

## Description
Cardiolipin (CL) is an important component of the inner mitochondrial membrane where it constitutes about 20% of the total lipid composition. It is essential for the optimal function of numerous enzymes that are involved in mitochondrial energy metabolism (Wikipedia). Cardiolipin biosynthesis occurs mainly in the mitochondria, but there also exists an alternative synthesis route for CDP-diacylglycerol that takes place in the endoplasmic reticulum. This second route may supplement this pathway. All membrane-localized enzymes are coloured dark green in the image. First, dihydroxyacetone phosphate (or glycerone phosphate) from glycolysis is used by the cytosolic enzyme glycerol-3-phosphate dehydrogenase [NAD(+)] to synthesize sn-glycerol 3-phosphate. Second, the mitochondrial outer membrane enzyme glycerol-3-phosphate acyltransferase esterifies an acyl-group to the sn-1 position of sn-glycerol 3-phosphate to form 1-acyl-sn-glycerol 3-phosphate (lysophosphatidic acid or LPA). Third, the enzyme 1-acyl-sn-glycerol-3-phosphate acyltransferase converts LPA into phosphatidic acid (PA or 1,2-diacyl-sn-glycerol 3-phosphate) by esterifying an acyl-group to the sn-2 position of the glycerol backbone. PA is then transferred to the inner mitochondrial membrane to continue cardiolipin synthesis. Fourth, magnesium-dependent phosphatidate cytidylyltransferase catalyzes the conversion of PA into CDP-diacylglycerol. Fifth, CDP-diacylglycerol--glycerol-3-phosphate 3-phosphatidyltransferase synthesizes phosphatidylglycerophosphate (PGP). Sixth, phosphatidylglycerophosphatase and protein-tyrosine phosphatase dephosphorylates PGP to form phosphatidylglycerol (PG). Last, cardiolipin synthase catalyzes the synthesis of cardiolipin by transferring a phosphatidyl group from a second CDP-diacylglycerol to PG. It requires a divalent metal cation cofactor.

## Reactions among these elements
1. Dihydroxyacetone phosphate + NADH => Glycerol 3-phosphate + NAD; catalysed by Glycerol-3-phosphate dehydrogenase [NAD(+)], cytoplasmic (GPD1)
2. Isotridecanoyl-CoA + Glycerol 3-phosphate => Coenzyme A + LysoPA(i-13:0/0:0); catalysed by Glycerol-3-phosphate acyltransferase (GPAM)
3. LysoPA(i-13:0/0:0) + Isoheptadecanoyl-CoA => PA(i-13:0/i-17:0) + Coenzyme A; catalysed by 1-Acyl-sn-glycerol-3-phosphate acyltransferase epsilon (AGPAT5)
4. Cytidine triphosphate + PA(i-13:0/i-17:0) => Pyrophosphate + CDP-DG(i-13:0/i-17:0); catalysed by Phosphatidate cytidylyltransferase 2 (CDS2)
5. CDP-DG(i-13:0/i-17:0) + Glycerol 3-phosphate => PGP(i-13:0/i-17:0) + Cytidine monophosphate; catalysed by CDP-diacylglycerol--glycerol-3-phosphate 3-phosphatidyltransferase, mitochondrial (PGS1)

## Proteins
Glycerol-3-phosphate dehydrogenase [NAD(+)], cytoplasmic (GPD1, P21695); 1-Acyl-sn-glycerol-3-phosphate acyltransferase epsilon (AGPAT5, Q9NUQ2); Phosphatidate cytidylyltransferase 2 (CDS2, O95674); CDP-diacylglycerol--glycerol-3-phosphate 3-phosphatidyltransferase, mitochondrial (PGS1, Q32NB8); Phosphatidylglycerophosphatase and protein-tyrosine phosphatase 1 (PTPMT1, Q8WUK0); Cardiolipin synthase (CRLS1, Q9UJA2); Glycerol-3-phosphate acyltransferase

## Genes in the diagram
GPAM

## Metabolites
CDP-DG(i-13:0/i-17:0); Coenzyme A; Cytidine monophosphate; Cytidine triphosphate; Dihydroxyacetone phosphate; Glycerol 3-phosphate; Hydrogen Ion; Isoheptadecanoyl-CoA; Isotridecanoyl-CoA; LysoPA(i-13:0/0:0); NAD; NADH; PA(i-13:0/i-17:0); PG(16:0/16:0); PGP(i-13:0/i-17:0); Phosphate; Pyrophosphate; Water

## References
PMID 16678169, PMID 21173190, PMID 18238778, PMID 16460752, PMID 24549054, PMID 7772607, PMID 14702039, PMID 17974005